AUG15_reduced_model_CF_ZeLa_P8_Bio144 (LewisLabUCSD/iCHO3K): ARACHIDONIC ACID METABOLISM
Organism: an organism or community that the file does not name
11 reactions and 15 genes.

1. GapFill-R07034 (HMR_0960)
   2 reduced glutathione + 5-hydroperoxy-6-trans-8,11,14-cis-eicosatetraenoate <=> h2o + oxidized glutathione + 5(s)-hete  (cytosol)
   Genes: Gpx2 or Gpx7 or Gpx3 or Gpx6 or Gpx5 or Gpx1 or Gpx8

2. RE3476 (RE3476C)
   nicotinamide adenine dinucleotide phosphate + 5(s)-hete <=> proton + nicotinamide adenine dinucleotide phosphate - reduced + 5-oxo-(6e,8z,11z,14z)-eicosatetraenoic acid  (cytosol)
   Genes: Chcr2 or LOC100752270 or Chcr1

3. Carbonyl Reductase (NADPH) (HMR_0980)
   nicotinamide adenine dinucleotide phosphate + 5,12-dihydroxy-6,8,10,14-eicosatetraenoic acid <=> proton + nicotinamide adenine dinucleotide phosphate - reduced + 5-oxo-(6e,8z,11z,14z)-eicosatetraenoic acid  (cytosol)
   Genes: LOC100771290 or Cbr3

4. RE3526 (RE3526C)
   o2 + 2 5-oxo-(6e,8z,11z,14z)-eicosatetraenoic acid => 2 5-oxo-12(s)-hydroxy-eicosa-6e,8z,10e,14z-tetraenoate  (cytosol)
   Genes: Alox12

5. RE3470 (RE3470C)
   nicotinamide adenine dinucleotide phosphate + 5,12-dihydroxy-6,8,10,14-eicosatetraenoic acid <=> proton + nicotinamide adenine dinucleotide phosphate - reduced + 5-oxo-12(s)-hydroxy-eicosa-6e,8z,10e,14z-tetraenoate  (cytosol)
   Genes: Chcr2 or LOC100752270 or Chcr1

6. Arachidonate:Oxygen 12-Oxidoreductase (HMR_1033)
   o2 + arachidonic acid => 12(S)-HPETE  (endoplasmic reticulum)
   Genes: Alox12

7. Glutathione Peroxidase (HMR_1049)
   12(S)-HPETE <=> (5z,9e,14z)-(8xi,11r,12s)-11,12-epoxy-8-hydroxyicosa-5,9,14-trienoate  (endoplasmic reticulum)
   Genes: Gpx7 or Prdx6 or Gpx8 or Gpx4 or Gpx2 or Gpx6 or Gpx3 or Gpx5 or Gpx1

8. Arachidonate:Oxygen 12-Oxidoreductase (HMR_1034)
   o2 + arachidonic acid => 12(S)-HPETE  (peroxisome)
   Genes: Alox12

9. Glutathione Peroxidase (HMR_1048)
   12(S)-HPETE <=> (5z,9e,14z)-(8xi,11r,12s)-11,12-epoxy-8-hydroxyicosa-5,9,14-trienoate  (peroxisome)
   Genes: Gpx7 or Prdx6 or Gpx8 or Gpx4 or Gpx2 or Gpx6 or Gpx3 or Gpx5 or Gpx1

10. RE3520 (RE3520C)
   12(S)-HPETE <=> (5z,9e,14z)-(8xi,11r,12s)-11,12-epoxy-8-hydroxyicosa-5,9,14-trienoate  (cytosol)
   Genes: Gpx4

11. RE3520 (RE3520E)
   12(S)-HPETE <=> (5z,9e,14z)-(8xi,11r,12s)-11,12-epoxy-8-hydroxyicosa-5,9,14-trienoate  (extracellular space)
   Genes: Gpx5 or Gpx6 or Gpx7 or Gpx3